Thiamine metabolism in Brucella pseudogrignonensis
Subsystem of KBase model GCF_001652485.1, a genome-scale metabolic model of Brucella pseudogrignonensis. It holds 7 reactions and 5 genes.
The model file names no subsystems; reactions are grouped by the subsystem or pathway that their identifiers have in BiGG, VMH, KEGG or MetaCyc, so a group may be only a fragment of its pathway.

1. ATP:4-amino-5-hydroxymethyl-2-methylpyrimidine 5-phosphotransferase, EC 2.7.1.49
   ATP + Toxopyrimidine <-> ADP + H+ + 4-Amino-5-phosphomethyl-2-methylpyrimidine  (cytosol)
   Genes: A8A54_RS00815
   KEGG R03471

2. ATP:4-amino-2-methyl-5-phosphomethylpyrimidine phosphotransferase, EC 2.7.4.7
   ATP + H+ + 4-Amino-5-phosphomethyl-2-methylpyrimidine <-> ADP + 4-Amino-2-methyl-5-diphosphomethylpyrimidine  (cytosol)
   Genes: A8A54_RS00815
   KEGG R04509

3. 2-methyl-4-amino-5-hydroxymethylpyrimidine-diphosphate:4-methyl-5-(2-phosphoethyl)-thiazole 2-methyl-4-aminopyridine-5-methenyltransferase, EC 2.5.1.3
   4-Methyl-5--2-phosphoethyl-thiazole + 4-Amino-2-methyl-5-diphosphomethylpyrimidine <-> PPi + Thiamine phosphate  (cytosol)
   Genes: A8A54_RS00795
   KEGG R03223

4. ATP:thiamin-phosphate phosphotransferase, EC 2.7.4.16
   ATP + H+ + Thiamine phosphate -> ADP + TPP  (cytosol)
   KEGG R00617

5. ATP:thiamine diphosphotransferase, EC 2.7.6.2
   ATP + Thiamin <-> AMP + TPP + H+  (cytosol)
   Genes: A8A54_RS08960
   KEGG R00619

6. glycine oxidase, EC 1.4.3.19
   Glycine -> 3 H+ + Iminoglycine  (cytosol)
   Genes: A8A54_RS00810
   KEGG R07463

7. 1-Deoxy-D-xylulose-5-phosphate pyruvate-lyase (carboxylating), EC 2.2.1.7
   Pyruvate + H+ + Glyceraldehyde3-phosphate -> CO2 + 1-deoxy-D-xylulose5-phosphate  (cytosol)
   Genes: A8A54_RS01965
   KEGG R05636

Genes: A8A54_RS00795, A8A54_RS00815, A8A54_RS00810, A8A54_RS08960, A8A54_RS01965